One subsystem of AGORA2 Escherichia coli SCI 07, a genome-scale metabolic model of Escherichia coli SCI 07, version 2.01: 12 reactions and 9 genes.

1. ATP phosphoribosyltransferase, EC 2.4.2.17
   ATP + 5-Phospho-alpha-D-ribose 1-diphosphate -> Diphosphate + 1-(5-Phosphoribosyl)-ATP  (cytosol)
   Genes: 1144302.3.2009_1.peg

2. phosphoribosyl-ATP pyrophosphatase, EC 3.6.1.31
   H2O + 1-(5-Phosphoribosyl)-ATP -> H+ + Diphosphate + 1-(5-Phosphoribosyl)-AMP  (cytosol)
   Genes: 1144302.3.2016_5_4.peg

3. phosphoribosyl-AMP cyclohydrolase, EC 3.5.4.19
   H2O + 1-(5-Phosphoribosyl)-AMP -> 1-(5-Phosphoribosyl)-5-[(5-phosphoribosylamino)methylideneamino]imidazole-4-carboxamide  (cytosol)
   Genes: 1144302.3.2016_5_4.peg

4. 1-(5-phosphoribosyl)-5-[(5-phosphoribosylamino)methylideneamino)imidazole-4-carboxamide isomerase, EC 5.3.1.16
   1-(5-Phosphoribosyl)-5-[(5-phosphoribosylamino)methylideneamino]imidazole-4-carboxamide <-> 5-[(5-phospho-1-deoxyribulos-1-ylamino)methylideneamino]-1-(5-phosphoribosyl)imidazole-4-carboxamide  (cytosol)
   Genes: 1144302.3.2014_6.peg

5. Imidazole-glycerol-3-phosphate synthase, EC 2.4.2.-
   L-glutamine + 5-[(5-phospho-1-deoxyribulos-1-ylamino)methylideneamino]-1-(5-phosphoribosyl)imidazole-4-carboxamide -> 5-Amino-1-(5-Phospho-D-ribosyl)imidazole-4-carboxamide + D-erythro-1-(Imidazol-4-yl)glycerol 3-phosphate + L-glutamate + H+  (cytosol)
   Genes: 1144302.3.2013_7.peg

6. imidazoleglycerol-phosphate dehydratase, EC 4.2.1.19
   D-erythro-1-(Imidazol-4-yl)glycerol 3-phosphate -> H2O + 3-(Imidazol-4-yl)-2-oxopropyl phosphate  (cytosol)
   Genes: 1144302.3.2012_11_8.peg

7. Histidinol-phosphate aminotransferase (EC 2.6.1.9)
   2-Oxoglutarate + L-Histidinol phosphate <-> L-glutamate + 3-(Imidazol-4-yl)-2-oxopropyl phosphate  (cytosol)
   Genes: 1144302.3.2011_9.peg

8. histidinol-phosphatase, EC 3.1.3.15
   H2O + L-Histidinol phosphate -> L-Histidinol + phosphate  (cytosol)
   Genes: 1144302.3.2012_11_8.peg

9. histidinol dehydrogenase, EC 1.1.1.23
   H2O + L-Histidinol + 2 NAD+ -> 3 H+ + L-histidine + 2 NADH  (cytosol)
   Genes: 1144302.3.2010_15.peg

10. L-histidinol:NAD+ oxidoreductase
   L-Histidinol + NAD+ <-> H+ + L-Histidinal + NADH  (cytosol)
   Genes: OQA_RS13530

11. L-histidinal:NAD+ oxidoreductase
   H2O + L-Histidinal + NAD+ -> 2 H+ + L-histidine + NADH  (cytosol)
   Genes: OQA_RS13530

12. iad[c] amidohydrolase, EC 3.5.1.4
   H2O + Indole-3-acetamide -> indole-3-acetate + Ammonium  (cytosol)
   Genes: OQA_RS21830

Genes: 1144302.3.2009_1.peg, 1144302.3.2010_15.peg, OQA_RS13530, 1144302.3.2012_11_8.peg, 1144302.3.2011_9.peg, 1144302.3.2013_7.peg, OQA_RS21830, 1144302.3.2016_5_4.peg, 1144302.3.2014_6.peg

Subsystem: Histidine metabolism